# Aminobenzoate degradation - Mycobacterium tuberculosis EAI5
KEGG pathway mtx00627
Organism: Mycobacterium tuberculosis EAI5 (Prokaryotes > Bacteria > Actinomycetota > Mycobacterium)
The steps and any description are KEGG's general ones. This genome's genes are matched to them by orthology.
Class: Metabolism > Xenobiotics biodegradation and metabolism

## Reactions
- Benzoyl phosphate => Benzoate. Benzoyl phosphate + H2O <=> Benzoate + Orthophosphate (R01421, EC 3.6.1.7). Catalysed by acylphosphatase: M943_15085.
- Hydroxylaminobenzene => 2-Aminophenol. 2-Aminophenol <=> Hydroxylaminobenzene (R05383, EC 5.4.4.1). Catalysed by (hydroxyamino)benzene mutase: M943_15890.
- Crotonoyl-CoA => (S)-3-Hydroxybutanoyl-CoA. (S)-3-Hydroxybutanoyl-CoA <=> Crotonoyl-CoA + H2O (R03026, EC 4.2.1.17). Catalysed by enoyl-CoA hydratase: M943_05640, M943_12840, M943_07715, M943_15685.
- Thiobenzamide => Thiobenzamide S-oxide. Thiobenzamide + Oxygen + NADPH + H+ <=> Thiobenzamide S-oxide + NADP+ + H2O (R07836, EC 1.14.13.-). Catalysed by monooxygenase: M943_19800, M943_15915.
- Thiobenzamide S-oxide => Thiobenzamide S,S-dioxide. Thiobenzamide S-oxide + NADPH + H+ + Oxygen <=> Thiobenzamide S,S-dioxide + NADP+ + H2O (R07837, EC 1.14.13.-). Catalysed by monooxygenase: M943_19800, M943_15915.
- Benzamide => Benzoate. Benzamide + H2O <=> Benzoate + Ammonia (R05590, EC 3.5.1.4). Catalysed by amidase: M943_06600, M943_17420, M943_16380, M943_14900, M943_12205.
